One subsystem of Automatically generated model for Zebrafish-Liver-dko - Zebrafish-Liver-dko (SimonLammmm/ad-pd-retinoid), a genome-scale metabolic model of an organism or community that the file does not name: 6 reactions.
The model file names no subsystems; reactions are grouped by the subsystem or pathway that their identifiers have in BiGG, VMH, KEGG or MetaCyc, so a group may be only a fragment of its pathway.

1. ATP:L-glutamate 5-phosphotransferase [mitochondrial inner membrane], EC 2.7.2.11
   ATP + L-Glutamate -> ADP + L-Glutamate 5-phosphate  (mitochondrial matrix)

2. L-glutamate-5-semialdehyde:NADP+ 5-oxidoreductase (phosphorylating) [mitochondrial inner membrane], EC 1.2.1.41
   NADPH + H+ + L-Glutamate 5-phosphate -> NADP+ + Phosphate + L-Glutamate 5-semialdehyde  (mitochondrial matrix)

3. sarcosine:acceptor oxidoreductase (demethylating) [mitochondria], EC 1.5.8.4
   FAD + 5,6,7,8-Tetrahydrofolate + Sarcosine -> Glycine + 5,10-Methylenetetrahydrofolate + FADH2  (mitochondrial matrix)

4. S-adenosylmethioninamine:spermidine 3-aminopropyltransferase [cytosol], EC 2.5.1.22, 2.5.1.16
   Spermidine + S-Adenosylmethioninamine -> H+ + 5-Methylthioadenosine + Spermine C10H30N4  (cytoplasm)

5. ATP:creatine N-phosphotransferase [cytosol], EC 2.7.3.2
   ADP + Pcreat c -> ATP + Creat c  (cytoplasm)

6. ATP:creatine N-phosphotransferase [mitochondrial membrane], EC 2.7.3.2
   ATP [mitochondrial matrix] + Creat c [cytoplasm] -> ADP [mitochondrial matrix] + Pcreat c [cytoplasm]

Subsystem: Urea cycle/amino group metabolism